UTI89 (AuReMe/MeneVal): glycogen degradation I
Organism: an organism or community that the file does not name
8 reactions and 15 genes.

- phosphate + a glycogen → an α-limit dextrin + α-D-glucopyranose 1-phosphate in the cytosol. maltodextrin phosphorylase, encoded by (UTI89_C3937) or (UTI89_C3918).
- an α-limit dextrin + H2O → maltotetraose + a debranched α-limit dextrin in the cytosol. RXN0-5146, encoded by UTI89_C3940.
- a debranched α-limit dextrin + phosphate → maltotriose + α-D-glucopyranose 1-phosphate in the cytosol. RXN-21092, encoded by (UTI89_C3937) or (UTI89_C3918).
- α-D-glucopyranose 1-phosphate ⇌ D-glucopyranose 6-phosphate in the cytosol. phosphoglucomutase, encoded by (UTI89_C0693) or (UTI89_C3608).
- maltotetraose + D-glucopyranose ⇌ maltotriose + maltose in the cytosol. 4-alpha-glucanotransferase, encoded by UTI89_C3917.
- maltotriose + H2O → maltose + D-glucopyranose in the cytosol. maltodextrin glucosidase, encoded by (UTI89_C4209) or (UTI89_C0425).
- D-glucopyranose + ATP → D-glucopyranose 6-phosphate + ADP + H+ in the cytosol. putative NAGC-like transcriptional regulator, encoded by (UTI89_C1781) or (UTI89_C1247) or (UTI89_C2720) or (UTI89_C0670) or (UTI89_C1393) or (UTI89_C1392) or (UTI89_C3652).
- maltotetraose + phosphate → maltotriose + α-D-glucopyranose 1-phosphate in the cytosol. RXN0-5182, encoded by (UTI89_C3937) or (UTI89_C3918).

Genes: UTI89_C3917, UTI89_C1781, UTI89_C1247, UTI89_C2720, UTI89_C0670, UTI89_C1393, UTI89_C1392, UTI89_C3652, UTI89_C3937, UTI89_C3918, UTI89_C0693, UTI89_C3608, UTI89_C3940, UTI89_C4209, UTI89_C0425